Geraniol degradation in Escherichia coli KTE222
Subsystem of AGORA2 Escherichia coli KTE222, a genome-scale metabolic model of Escherichia coli KTE222, version 2.01. It holds 4 reactions and 9 genes.

1. geranyl-diphosphate diphosphate-lyase [(3R)-linalool-forming]
   Geranyl diphosphate + H2O ⇌ (3R)-Linalool + Diphosphate  (cytosol)
   Genes: WP_000424181.1 or A17I_RS08585

2. geranial:NAD+ oxidoreductase
   H2O + NAD+ + trans-Citral ⇌ Geranic acid + 2 H+ + NADH  (cytosol)
   Genes: A17I_RS18245 or WP_001289162.1 or WP_000799956.1

3. 3-hydroxy-5-methylhex-4-enoyl-CoA:NAD+ oxidoreductase
   3-Hydroxy-5-methylhex-4-enoyl-CoA + NAD+ ⇌ 5-Methyl-3-oxo-4-hexenoyl-CoA + H+ + NADH  (cytosol)
   Genes: A17I_RS16235 or A17I_RS01545

4. 3-hydroxy-3-(4-methylpent-3-en-1-yl)glutaryl-CoA acetate-lyase
   3-Hydroxy-3-(4-methylpent-3-en-1-yl)glutaryl-CoA ⇌ 7-Methyl-3-oxo-6-octenoyl-CoA + Acetate  (cytosol)
   Genes: WP_000224714.1 or A17I_RS19250

Genes: WP_000424181.1, A17I_RS08585, A17I_RS18245, WP_001289162.1, WP_000799956.1, A17I_RS16235, A17I_RS01545, WP_000224714.1, A17I_RS19250